AAA027J17Balanced (celawson87/reverseEcology): Methylglyoxal Metabolism|Glycerolipid and Glycerophospholipid Metabolism in Bacteria|Entner-Doudoroff Pathway|Pyruvate metabolism II: acetyl-CoA, acetogenesis from pyruvate
Organism: an organism or community that the file does not name
6 reactions and 4 genes.

1. aldehyde dehydrogenase (glyoxylate, NAD)
   NAD + H2O + Glyoxalate <=> 2 H+ + NADH + Oxalate  (cytoplasm)
   Genes: kb|g.236159.CDS.8 or kb|g.236159.CDS.9 or kb|g.236159.CDS.973 or kb|g.236159.CDS.552

2. Imidazole acetaldehyde:NAD+ oxidoreductase, EC 1.2.1.3
   NAD + H2O + Imidazole acetaldehyde => 2 H+ + NADH + 4-Imidazoleacetate  (cytoplasm)
   Genes: kb|g.236159.CDS.8 or kb|g.236159.CDS.9 or kb|g.236159.CDS.973 or kb|g.236159.CDS.552

3. Acetaldehyde:NAD+ oxidoreductase, EC 1.2.1.3, 1.2.1.5
   Acetaldehyde + NAD + H2O => 2 H+ + NADH + Acetate  (cytoplasm)
   Genes: kb|g.236159.CDS.8 or kb|g.236159.CDS.9 or kb|g.236159.CDS.973 or kb|g.236159.CDS.552

4. 4-Aminobutyraldehyde:NAD+ oxidoreductase, EC 1.2.1.3
   H2O + NADP + 4-Aminobutanal => 2 H+ + NADPH + GABA  (cytoplasm)
   Genes: kb|g.236159.CDS.8 or kb|g.236159.CDS.9 or kb|g.236159.CDS.973 or kb|g.236159.CDS.552

5. aldehyde dehydrogenase (aminoacetaldehyde, NAD)
   NAD + H2O + Aminoacetaldehyde => Glycine + 2 H+ + NADH  (cytoplasm)
   Genes: kb|g.236159.CDS.8 or kb|g.236159.CDS.9 or kb|g.236159.CDS.973 or kb|g.236159.CDS.552

6. D-Glyceraldehyde:NAD+ oxidoreductase, EC 1.2.1.3
   NAD + H2O + D-Glyceraldehyde => 2 H+ + NADH + Glycerate  (cytoplasm)
   Genes: kb|g.236159.CDS.8 or kb|g.236159.CDS.9 or kb|g.236159.CDS.973 or kb|g.236159.CDS.552

Genes: kb|g.236159.CDS.8, kb|g.236159.CDS.9, kb|g.236159.CDS.973, kb|g.236159.CDS.552